One subsystem of AGORA2 Escherichia coli KTE185, a genome-scale metabolic model of Escherichia coli KTE185, version 2.01: 29 reactions and 32 genes.

reaction | equation | compartment | EC | gene rule | PMID
4-amino-4-deoxychorismate synthase | chorismate + L-glutamine => 4-amino-4-deoxychorismate + L-glutamate | cytosol | 2.6.1.85 | 1181731.3.2259_22.peg or 1181731.3.4082_21.peg | -
4-aminobenzoate synthase | 4-amino-4-deoxychorismate => 4-Aminobenzoate + H+ + Pyruvate | cytosol | 4.1.3.38 | 1181731.3.1563.peg | -
dihydropteroate synthase | 2-Amino-4-hydroxy-6-hydroxymethyl-7,8-dihydropteridine + 4-Aminobenzoate => Dihydropteroate + H2O | cytosol | 2.5.1.15 | (A13G_RS05565 or WP_000764750.1) or WP_000445244.1 | -
dihydrofolate synthase | ATP + Dihydropteroate + L-glutamate => ADP + 7,8-Dihydrofolate + H+ + phosphate | cytosol | 6.3.2.12 | 1181731.3.2794_11_19.peg | -
dihydrofolate reductase | 7,8-Dihydrofolate + NADP+ <=> Folate + NADPH | cytosol | 1.5.1.3 | A13G_RS14250 or (WP_000624375.1 or A13G_RS21850) | -
Dihydrofolate Reductase | 7,8-Dihydrofolate + H+ + NADPH <=> NADP+ + 5,6,7,8-Tetrahydrofolate | cytosol | 1.5.1.3 | 1181731.3.413_12.peg | -
5-Formyltetrahydrofolate:L-glutamate N-formiminotransferase | 5-formyltetrahydrofolate(2-) + L-glutamate <=> H+ + N-Formyl-L-glutamate + 5,6,7,8-Tetrahydrofolate | cytosol | - | A13G_RS05030 or WP_000004421.1 | -
TetrahydrofolateL-glutamate gamma-ligase (ADP-forming) | ATP + L-glutamate + 5,6,7,8-Tetrahydrofolate => ADP + H+ + phosphate + Tetrahydrofolyl-[Glu](2) | cytosol | 6.3.2.17 | 1181731.3.2794_11_19.peg | -
Glutamate formiminotransferase (EC 2.1.2.5) @ Glutamate formyltransferase | 5-Formiminotetrahydrofolate + L-glutamate <=> N-Formimidoyl-L-glutamate + H+ + 5,6,7,8-Tetrahydrofolate | cytosol | 2.1.2.5 | WP_000004421.1 or A13G_RS05030 | -
Glycine Cleavage System | Glycine + NAD+ + 5,6,7,8-Tetrahydrofolate => CO2 + 5,10-Methylenetetrahydrofolate + NADH + Ammonium | cytosol | 2.1.2.10 | A13G_RS09975 or WP_001028625.1 | -
methylenetetrahydrofolate reductase NADPH2 | 5-Methyltetrahydrofolate + NADP+ <=> 2 H+ + 5,10-Methylenetetrahydrofolate + NADPH | cytosol | 1.5.1.20 | WP_000007515.1 or A13G_RS01655 | -
Methylenetetrahydrofolate Dehydrogenase (NADP) | 5,10-Methylenetetrahydrofolate + NADP+ <=> 5,10-Methenyltetrahydrofolate + NADPH | cytosol | 1.5.1.5 | A13G_RS19620 and A13G_RS19620 | -
aminomethyltransferase | 5-formyltetrahydrofolate(2-) + H+ <=> H2O + 5,10-Methenyltetrahydrofolate | cytosol | - | WP_001028625.1 or A13G_RS09975 | -
Methenyltetrahydrofolate Cyclohydrolase | H2O + 5,10-Methenyltetrahydrofolate <=> 10-Formyltetrahydrofolate + H+ | cytosol | 3.5.4.9 | A13G_RS19620 and A13G_RS19620 | -
Folylpolyglutamate Synthetase (10Fthf) | 10-Formyltetrahydrofolate + ATP + 4 L-glutamate => 10-formyltetrahydrofolate-[Glu](5) + ADP + 3 H2O + H+ + phosphate | cytosol | 6.3.2.17 | A13G_RS10730 and A13G_RS10730 | -
formyltetrahydrofolate deformylase | 10-Formyltetrahydrofolate + H2O => Formate + H+ + 5,6,7,8-Tetrahydrofolate | cytosol | 3.5.1.10 | A13G_RS15560 or WP_000555849.1 | -
rxn03005 | N2-Formyl-N1-(5-phospho-D-ribosyl)glycinamide + 2 H+ + 5,6,7,8-Tetrahydrofolate <=> N1-(5-Phospho-D-ribosyl)glycinamide + H2O + 5,10-Methenyltetrahydrofolate | cytosol | - | A13G_RS09975 or WP_001028625.1 | -
dihydropteroate synthase | 2-Amino-4-hydroxy-6-hydroxymethyl-7,8-dihydropteridine diphosphate + 4-Aminobenzoate => Dihydropteroate + Diphosphate | cytosol | 2.5.1.15 | 1181731.3.3899.peg | -
alkaline phosphatase (Dihydroneopterin) | 7,8-dihydroneopterin 3-triphosphate(4-) + 3 H2O => Dihydroneopterin + 2 H+ + 3 phosphate | cytosol | 3.1.3.1 | WP_001295821.1 or A13G_RS20315 | -
dihydroneopterin aldolase | Dihydroneopterin => 2-Amino-4-hydroxy-6-hydroxymethyl-7,8-dihydropteridine + glycolaldehyde | cytosol | 4.1.2.25 | 1181731.3.3785_7.peg | -
2-amino-4-hydroxy-6-hydroxymethyldihydropteridine diphosphokinase | 2-Amino-4-hydroxy-6-hydroxymethyl-7,8-dihydropteridine + ATP => 2-Amino-4-hydroxy-6-hydroxymethyl-7,8-dihydropteridine diphosphate + AMP + H+ | cytosol | 2.7.6.3 | 1181731.3.519.peg | -
Meso-diaminopimelate D-dehydrogenase | meso-2,6-Diaminoheptanedioate + H2O + NADP+ <=> H+ + L-2-Amino-6-oxopimelate + NADPH + Ammonium | cytosol | 1.4.1.16 | 1181731.3.3423.peg | -
Dihydroneopterin triphosphate pyrophosphatase | 7,8-dihydroneopterin 3-triphosphate(4-) + H2O => Dihydroneopterin monophosphate + H+ + Diphosphate | cytosol | 3.6.1.- | - | -
Dihydroneopterin monophosphate dephosphorylase | Dihydroneopterin monophosphate + H2O => Dihydroneopterin + phosphate | cytosol | 3.6.1.- | - | -
5-Formethyltetrahydrofolate Cyclo-Ligase | 5-formyltetrahydrofolate(2-) + ATP => ADP + 5,10-Methenyltetrahydrofolate + phosphate | cytosol | 6.3.3.2 | WP_000192752.1 or A13G_RS07485 | -
GTP 7, 8-8, 9-Dihydrolase | GTP + H2O => Formamidopyrimidine nucleoside triphosphate | cytosol | 3.5.4.16 | A13G_RS11510 or (WP_001065680.1 or A13G_RS01020) | -
Formamidopyrimidine Nucleoside Triphosphate 7, 8-8, 9-Dihydrolase | Formamidopyrimidine nucleoside triphosphate + H2O => 2,5-Diaminopyrimidine nucleoside triphosphate + Formate + H+ | cytosol | 3.5.4.16 | A13G_RS11510 or (WP_001065680.1 or A13G_RS01020) | -
GTP 7, 8-8, 9-Dihydrolase | 2,5-Diaminopyrimidine nucleoside triphosphate => 2,5-Diamino-6-(5-triphosphoryl-3,4-trihydroxy-2-oxopentyl)- amino-4-oxopyrimidine | cytosol | 3.5.4.16 | A13G_RS11510 or (A13G_RS01020 or WP_001065680.1) | -
2-Amino-4-Hydroxy-6- (Erythro-1, 2, 3-Trihydroxypropyl) Dihydropteridine Triphosphate 7, 8-8, 9-Dihydrolase | 7,8-dihydroneopterin 3-triphosphate(4-) + H2O => 2,5-Diamino-6-(5-triphosphoryl-3,4-trihydroxy-2-oxopentyl)- amino-4-oxopyrimidine | cytosol | 3.5.4.16 | A13G_RS11510 or (WP_001065680.1 or A13G_RS01020) | -

Subsystem: Folate metabolism